Pathway: Biosynthesis of amino acids - Rickettsia felis
KEGG pathway rfe01230
Organism: Rickettsia felis (Prokaryotes > Bacteria > Alphaproteobacteria > Rickettsia)
Genes are placed on KEGG's reference pathway by orthology. The organism may not use every step.
Class: Pathway map

Citrate cycle, first carbon oxidation, oxaloacetate => 2-oxoglutarate (module M00010, complete in this genome)
1. Oxaloacetate + Acetyl-CoA => Citrate. Citrate + CoA <=> Acetyl-CoA + H2O + Oxaloacetate (R00351, EC 2.3.3.1). Catalysed by citrate synthase: gltA (RF_1338).
2. Citrate => Isocitrate. Citrate <=> cis-Aconitate + H2O (R01325, EC 4.2.1.3). Catalysed by aconitate hydratase: acnA (RF_1264). Then: Isocitrate <=> cis-Aconitate + H2O (R01900, EC 4.2.1.3). Catalysed by aconitate hydratase: acnA. Alternatively: Citrate <=> Isocitrate (R01324, EC 4.2.1.3). Catalysed by aconitate hydratase: acnA.
3. Isocitrate => 2-Oxoglutarate. Isocitrate + NADP+ <=> Oxalosuccinate + NADPH + H+ (R01899, EC 1.1.1.42). Catalysed by isocitrate dehydrogenase: icd (RF_1015). Then: Oxalosuccinate <=> 2-Oxoglutarate + CO2 (R00268, EC 1.1.1.42). Catalysed by isocitrate dehydrogenase: icd. Alternatively: Isocitrate + NADP+ <=> 2-Oxoglutarate + CO2 + NADPH + H+ (R00267, EC 1.1.1.42). Catalysed by isocitrate dehydrogenase: icd.

Lysine biosynthesis, succinyl-DAP pathway, aspartate => lysine (module M00016, partly present)
1. L-Aspartate => 4-Phospho-L-aspartate. ATP + L-Aspartate <=> ADP + 4-Phospho-L-aspartate (R00480, EC 2.7.2.4). Catalysed by aspartate kinase: lysC (RF_1200).
2. 4-Phospho-L-aspartate => L-Aspartate 4-semialdehyde. L-Aspartate 4-semialdehyde + Orthophosphate + NADP+ <=> 4-Phospho-L-aspartate + NADPH + H+ (R02291, EC 1.2.1.11). Catalysed by aspartate-semialdehyde dehydrogenase: asd (RF_0512).
3. L-Aspartate 4-semialdehyde => (2S,4S)-4-Hydroxy-2,3,4,5-tetrahydrodipicolinate. L-Aspartate 4-semialdehyde + Pyruvate <=> (2S,4S)-4-Hydroxy-2,3,4,5-tetrahydrodipicolinate + H2O (R10147, EC 4.3.3.7). Catalysed by 4-hydroxy-tetrahydrodipicolinate synthase: dapA (RF_0660).
4. (2S,4S)-4-Hydroxy-2,3,4,5-tetrahydrodipicolinate => 2,3,4,5-Tetrahydrodipicolinate. 2,3,4,5-Tetrahydrodipicolinate + NAD+ + H2O <=> (2S,4S)-4-Hydroxy-2,3,4,5-tetrahydrodipicolinate + NADH + H+ (R04198, EC 1.17.1.8). Catalysed by 4-hydroxy-tetrahydrodipicolinate reductase: dapB (RF_1133). Alternatively: 2,3,4,5-Tetrahydrodipicolinate + NADP+ + H2O <=> (2S,4S)-4-Hydroxy-2,3,4,5-tetrahydrodipicolinate + NADPH + H+ (R04199, EC 1.17.1.8). Catalysed by 4-hydroxy-tetrahydrodipicolinate reductase: dapB.
5. 2,3,4,5-Tetrahydrodipicolinate => N-Succinyl-2-L-amino-6-oxoheptanedioate. Succinyl-CoA + 2,3,4,5-Tetrahydrodipicolinate + H2O <=> CoA + N-Succinyl-2-L-amino-6-oxoheptanedioate (R04365, EC 2.3.1.117). Catalysed by 2,3,4,5-tetrahydropyridine-2,6-dicarboxylate N-succinyltransferase: dapD (RF_1073).
6. N-Succinyl-2-L-amino-6-oxoheptanedioate => N-Succinyl-LL-2,6-diaminoheptanedioate. Reaction R04475. No gene is listed for this step.
7. N-Succinyl-LL-2,6-diaminoheptanedioate => LL-2,6-Diaminoheptanedioate. N-Succinyl-LL-2,6-diaminoheptanedioate + H2O <=> Succinate + LL-2,6-Diaminoheptanedioate (R02734, EC 3.5.1.18). Catalysed by succinyl-diaminopimelate desuccinylase: dapE (RF_1376).
8. LL-2,6-Diaminoheptanedioate <=> meso-2,6-Diaminoheptanedioate (R02735, EC 5.1.1.7). Catalysed by diaminopimelate epimerase: dapF (RF_0645).
9. meso-2,6-Diaminoheptanedioate => L-Lysine. Reaction R00451. No gene is listed for this step.

Further reactions
  3-Methyl-2-oxobutanoic acid <=> L-Valine. L-Valine + 2-Oxoglutarate <=> 3-Methyl-2-oxobutanoic acid + L-Glutamate (R01214, EC 2.6.1.42). Catalysed by branched-chain amino acid aminotransferase: ilvE (RF_0659).
  (S)-3-Methyl-2-oxopentanoic acid <=> L-Isoleucine. L-Isoleucine + 2-Oxoglutarate <=> (S)-3-Methyl-2-oxopentanoic acid + L-Glutamate (R02199, EC 2.6.1.42). Catalysed by branched-chain amino acid aminotransferase: ilvE.
  N-Acetyl-L-glutamate => N-Acetyl-L-glutamate 5-phosphate. ATP + N-Acetyl-L-glutamate <=> ADP + N-Acetyl-L-glutamate 5-phosphate (R02649, EC 2.7.2.8). Catalysed by acetylglutamate kinase: argB (RF_0086).
  L-Threonine => 2-Oxobutanoate. L-Threonine <=> 2-Oxobutanoate + Ammonia (R00996, EC 4.3.1.19). Catalysed by threonine dehydratase: tdcB (RF_0691).
  D-Ribulose 5-phosphate <=> D-Ribose 5-phosphate. D-Ribose 5-phosphate <=> D-Ribulose 5-phosphate (R01056, EC 5.3.1.6). Catalysed by ribose 5-phosphate isomerase B: lacA (RF_0486).
  Phenylpyruvate => L-Phenylalanine. L-Phenylalanine + 2-Oxoglutarate <=> Phenylpyruvate + L-Glutamate (R00694, EC 2.6.1.1). Catalysed by aspartate aminotransferase: aatA (RF_0074).
  3-(4-Hydroxyphenyl)pyruvate => L-Tyrosine. L-Tyrosine + 2-Oxoglutarate <=> 3-(4-Hydroxyphenyl)pyruvate + L-Glutamate (R00734, EC 2.6.1.1). Catalysed by aspartate aminotransferase: aatA.
  D-Ribose 5-phosphate => 5-Phospho-alpha-D-ribose 1-diphosphate. ATP + D-Ribose 5-phosphate <=> AMP + 5-Phospho-alpha-D-ribose 1-diphosphate (R01049, EC 2.7.6.1). Catalysed by ribose-phosphate pyrophosphokinase: prs (RF_0078).
  L-Aspartate <=> Oxaloacetate. L-Aspartate + 2-Oxoglutarate <=> Oxaloacetate + L-Glutamate (R00355, EC 2.6.1.1). Catalysed by aspartate aminotransferase: aatA.
  L-Glutamate => L-Glutamine. ATP + L-Glutamate + Ammonia <=> ADP + Orthophosphate + L-Glutamine (R00253, EC 6.3.1.2). Catalysed by glutamine synthetase: glnA (RF_0728).
  Glycine <=> L-Serine. 5,10-Methylenetetrahydrofolate + Glycine + H2O <=> Tetrahydrofolate + L-Serine (R00945, EC 2.1.2.1). Catalysed by glycine hydroxymethyltransferase: glyA (RF_1188).
  L-Serine => Pyruvate. L-Serine <=> Pyruvate + Ammonia (R00220, EC 4.3.1.19). Catalysed by threonine dehydratase: tdcB.
  L-Leucine <=> 4-Methyl-2-oxopentanoate. L-Leucine + 2-Oxoglutarate <=> 4-Methyl-2-oxopentanoate + L-Glutamate (R01090, EC 2.6.1.42). Catalysed by branched-chain amino acid aminotransferase: ilvE.

Modules complete in this genome
  Citrate cycle, first carbon oxidation, oxaloacetate => 2-oxoglutarate (M00010)
  PRPP biosynthesis, ribose-5P => PRPP (M00005)
